# Carbon metabolism - Nocardioides sp. LMS-CY
KEGG pathway nocl01200
Organism: Nocardioides sp. LMS-CY (Prokaryotes > Bacteria > Actinomycetota > Nocardioides)
Genes are placed on KEGG's reference pathway by orthology. The organism may not use every step.
Only part of this genome's gene assignments is listed here.
Class: Pathway map

[Glycolysis (Embden-Meyerhof pathway), glucose => pyruvate (module M00001, complete in this genome)]
1) alpha-D-Glucose => alpha-D-Glucose 6-phosphate. Reaction R01786 or R02189 or R09085.
2) alpha-D-Glucose 6-phosphate <=> D-Fructose 6-phosphate (R13199, EC 5.3.1.9). Catalysed by glucose-6-phosphate isomerase: pgi (KM427_13860).
3) D-Fructose 6-phosphate => D-Fructose 1,6-bisphosphate. ATP + D-Fructose 6-phosphate <=> ADP + D-Fructose 1,6-bisphosphate (R00756, EC 2.7.1.11). Catalysed by ATP-dependent phosphofructokinase / diphosphate-dependent phosphofructokinase: KM427_23250.
4) D-Fructose 1,6-bisphosphate <=> Glycerone phosphate + D-Glyceraldehyde 3-phosphate (R01068, EC 4.1.2.13). Catalysed by fructose-bisphosphate aldolase, class II: fbaA (KM427_23510).
5) Glycerone phosphate <=> D-Glyceraldehyde 3-phosphate. D-Glyceraldehyde 3-phosphate <=> Glycerone phosphate (R01015, EC 5.3.1.1). Catalysed by triosephosphate isomerase (TIM): tpiA (KM427_13905).
6) D-Glyceraldehyde 3-phosphate <=> 3-Phospho-D-glyceroyl phosphate. D-Glyceraldehyde 3-phosphate + Orthophosphate + NAD+ <=> 3-Phospho-D-glyceroyl phosphate + NADH + H+ (R01061, EC 1.2.1.12). Catalysed by glyceraldehyde 3-phosphate dehydrogenase (phosphorylating): gap (KM427_13915).
7) 3-Phospho-D-glyceroyl phosphate <=> 3-Phospho-D-glycerate. Reaction R01512.
8) 3-Phospho-D-glycerate <=> 2-Phospho-D-glycerate. Reaction R01518.
9) 2-Phospho-D-glycerate <=> Phosphoenolpyruvate. 2-Phospho-D-glycerate <=> Phosphoenolpyruvate + H2O (R00658, EC 4.2.1.11). Catalysed by enolase 1/2/3: eno (KM427_21120).
10) Phosphoenolpyruvate => Pyruvate. ATP + Pyruvate <=> ADP + Phosphoenolpyruvate (R00200, EC 2.7.1.40). Catalysed by pyruvate kinase: pyk (KM427_11305).

[Pentose phosphate pathway, oxidative phase, glucose-6P => ribulose-5P (module M00006, complete in this genome)]
1) beta-D-Glucose 6-phosphate => D-Glucono-1,5-lactone 6-phosphate. beta-D-Glucose 6-phosphate + NADP+ <=> D-Glucono-1,5-lactone 6-phosphate + NADPH + H+ (R02736, EC 1.1.1.363, 1.1.1.49). Catalysed by glucose-6-phosphate 1-dehydrogenase: KM427_13865. Alternatively: beta-D-Glucose 6-phosphate + NAD+ <=> D-Glucono-1,5-lactone 6-phosphate + NADH + H+ (R10907, EC 1.1.1.363). Catalysed by glucose-6-phosphate 1-dehydrogenase: KM427_13865.
2) D-Glucono-1,5-lactone 6-phosphate => 6-Phospho-D-gluconate. D-Glucono-1,5-lactone 6-phosphate + H2O <=> 6-Phospho-D-gluconate (R02035, EC 3.1.1.31). Catalysed by 6-phosphogluconolactonase: pgl (KM427_13875).
3) 6-Phospho-D-gluconate => D-Ribulose 5-phosphate. 6-Phospho-D-gluconate + NADP+ <=> D-Ribulose 5-phosphate + CO2 + NADPH + H+ (R01528, EC 1.1.1.44). Catalysed by 6-phosphogluconate dehydrogenase: gnd (KM427_00015). Alternatively: 6-Phospho-D-gluconate + NAD+ <=> D-Ribulose 5-phosphate + CO2 + NADH + H+ (R10221, EC 1.1.1.343). Catalysed by 6-phosphogluconate dehydrogenase: gnd.

[Pentose phosphate pathway, non-oxidative phase, fructose-6P => ribose-5P (module M00007, complete in this genome)]
1) D-Fructose 6-phosphate + D-Glyceraldehyde 3-phosphate <=> D-Erythrose 4-phosphate + D-Xylulose 5-phosphate (R01067, EC 2.2.1.1). Catalysed by transketolase: KM427_13850.
2) D-Erythrose 4-phosphate + D-Fructose 6-phosphate <=> Sedoheptulose 7-phosphate + D-Glyceraldehyde 3-phosphate. Sedoheptulose 7-phosphate + D-Glyceraldehyde 3-phosphate <=> D-Erythrose 4-phosphate + D-Fructose 6-phosphate (R08575, EC 2.2.1.2). Catalysed by transaldolase: tal (KM427_13855).
3) Sedoheptulose 7-phosphate + D-Glyceraldehyde 3-phosphate <=> D-Ribose 5-phosphate + D-Xylulose 5-phosphate (R01641, EC 2.2.1.1). Catalysed by transketolase: KM427_13850.
4) D-Xylulose 5-phosphate <=> D-Ribulose 5-phosphate. D-Ribulose 5-phosphate <=> D-Xylulose 5-phosphate (R01529, EC 5.1.3.1). Catalysed by ribulose-phosphate 3-epimerase: rpe (KM427_14910).
5) D-Ribulose 5-phosphate <=> D-Ribose 5-phosphate. Reaction R01056.

[Entner-Doudoroff pathway, glucose-6P => glyceraldehyde-3P + pyruvate (module M00008, complete in this genome)]
1) beta-D-Glucose 6-phosphate => D-Glucono-1,5-lactone 6-phosphate. Reaction R02736 (KM427_13865), as in step 1 of module M00006.
2) D-Glucono-1,5-lactone 6-phosphate => 6-Phospho-D-gluconate. Reaction R02035 (pgl), as in step 2 of module M00006.
3) 6-Phospho-D-gluconate => 2-Dehydro-3-deoxy-6-phospho-D-gluconate. 6-Phospho-D-gluconate <=> 2-Dehydro-3-deoxy-6-phospho-D-gluconate + H2O (R02036, EC 4.2.1.12). Catalysed by phosphogluconate dehydratase: edd (KM427_04580).
4) 2-Dehydro-3-deoxy-6-phospho-D-gluconate <=> D-Glyceraldehyde 3-phosphate + Pyruvate (R05605, EC 4.1.2.14). Catalysed by 2-dehydro-3-deoxyphosphogluconate aldolase / (4S)-4-hydroxy-2-oxoglutarate aldolase: eda (KM427_04575).

[Glycine cleavage system (module M00621, complete in this genome)]
1) Glycine + Lipoylprotein <=> [Protein]-S8-aminomethyldihydrolipoyllysine + CO2 (R03425, EC 1.4.4.2). Catalysed by glycine cleavage system P protein (glycine dehydrogenase): gcvP (KM427_00700), gcvP (KM427_12845).
2) [Protein]-S8-aminomethyldihydrolipoyllysine + Tetrahydrofolate <=> Dihydrolipoylprotein + 5,10-Methylenetetrahydrofolate + Ammonia (R04125, EC 2.1.2.10). Catalysed by glycine cleavage system T protein (aminomethyltransferase): gcvT (KM427_00705), gcvT (KM427_15685).
3) Dihydrolipoylprotein => Lipoylprotein. Dihydrolipoylprotein + NAD+ <=> Lipoylprotein + NADH + H+ (R03815, EC 1.8.1.4). Catalysed by dihydrolipoyl dehydrogenase: lpdA (KM427_15700), lpdA (KM427_15950), lpdA (KM427_19520).
4) From the substrate of step 2: Glycine + Tetrahydrofolate => Ammonia + 5,10-Methylenetetrahydrofolate. Glycine + Tetrahydrofolate + NAD+ <=> 5,10-Methylenetetrahydrofolate + Ammonia + CO2 + NADH + H+ (R01221, EC 1.4.1.27). Catalysed by glycine cleavage system P protein (glycine dehydrogenase): gcvP; dihydrolipoyl dehydrogenase: lpdA; glycine cleavage system T protein (aminomethyltransferase): gcvT; glycine cleavage system H protein: gcvH (KM427_00710), gcvH (KM427_12820).

[Reductive pentose phosphate cycle (Calvin cycle) (module M00165, partly present)]
1) CO2 + D-Ribulose 1,5-bisphosphate => 3-Phospho-D-glycerate. Reaction R00024.
2) 3-Phospho-D-glycerate <=> 3-Phospho-D-glyceroyl phosphate. Reaction R01512.
3) 3-Phospho-D-glyceroyl phosphate <=> D-Glyceraldehyde 3-phosphate. Reaction R01061 (gap), as in step 6 of module M00001.
4) D-Glyceraldehyde 3-phosphate <=> Glycerone phosphate. Reaction R01015 (tpiA), as in step 5 of module M00001.
5) D-Glyceraldehyde 3-phosphate + Glycerone phosphate <=> D-Fructose 1,6-bisphosphate. Reaction R01068 (fbaA), as in step 4 of module M00001.
6) D-Fructose 1,6-bisphosphate => D-Fructose 6-phosphate. D-Fructose 1,6-bisphosphate + H2O <=> D-Fructose 6-phosphate + Orthophosphate (R00762, EC 3.1.3.11). Catalysed by fructose-1,6-bisphosphatase II: glpX (KM427_20305).
7) D-Fructose 6-phosphate + D-Glyceraldehyde 3-phosphate <=> D-Erythrose 4-phosphate + D-Xylulose 5-phosphate. Reaction R01067 (KM427_13850), as in step 1 of module M00007.
8) D-Erythrose 4-phosphate + Glycerone phosphate => Sedoheptulose 1,7-bisphosphate. Sedoheptulose 1,7-bisphosphate <=> Glycerone phosphate + D-Erythrose 4-phosphate (R01829, EC 4.1.2.13). Catalysed by fructose-bisphosphate aldolase, class II: fbaA.
9) From the product of step 7: D-Erythrose 4-phosphate + D-Fructose 6-phosphate <=> Sedoheptulose 7-phosphate + D-Glyceraldehyde 3-phosphate. Reaction R08575 (tal), as in step 2 of module M00007.
10) From the product of step 8: Sedoheptulose 1,7-bisphosphate => Sedoheptulose 7-phosphate. Reaction R01845.
11) Sedoheptulose 7-phosphate + D-Glyceraldehyde 3-phosphate <=> D-Ribose 5-phosphate + D-Xylulose 5-phosphate. Reaction R01641 (KM427_13850), as in step 3 of module M00007.
12) D-Ribose 5-phosphate <=> D-Ribulose 5-phosphate. Reaction R01056.
13) From the product of step 11: D-Xylulose 5-phosphate <=> D-Ribulose 5-phosphate. Reaction R01529 (rpe), as in step 4 of module M00007.
14) D-Ribulose 5-phosphate => D-Ribulose 1,5-bisphosphate. Reaction R01523.

[Serine biosynthesis, glycerate-3P => serine (module M00020, partly present)]
1) 3-Phospho-D-glycerate => 3-Phosphonooxypyruvate. 3-Phospho-D-glycerate + NAD+ <=> 3-Phosphonooxypyruvate + NADH + H+ (R01513, EC 1.1.1.95). Catalysed by D-3-phosphoglycerate dehydrogenase / 2-oxoglutarate reductase: serA (KM427_17940), serA (KM427_22000).
2) 3-Phosphonooxypyruvate => O-Phospho-L-serine. Reaction R04173.
3) O-Phospho-L-serine => L-Serine. O-Phospho-L-serine + H2O <=> L-Serine + Orthophosphate (R00582, EC 3.1.3.3). Catalysed by phosphoserine phosphatase: serB (KM427_13700).

[Further reactions]
Acetyl-CoA => Malonyl-CoA. ATP + Acetyl-CoA + HCO3- <=> ADP + Orthophosphate + Malonyl-CoA (R00742, EC 6.4.1.2). Catalysed by acetyl-CoA carboxylase, biotin carboxylase subunit: KM427_01205.
3-Hydroxypropionyl-CoA => Propenoyl-CoA. 3-Hydroxypropionyl-CoA <=> Propenoyl-CoA + H2O (R03045, EC 4.2.1.17). Catalysed by 3-hydroxyacyl-CoA dehydrogenase / enoyl-CoA hydratase / 3-hydroxybutyryl-CoA epimerase: KM427_24580.
(R)-Methylmalonyl-CoA <=> Succinyl-CoA (R00833, EC 5.4.99.2). Catalysed by methylmalonyl-CoA mutase, C-terminal domain: KM427_09465.
Crotonoyl-CoA <=> (S)-3-Hydroxybutanoyl-CoA. (S)-3-Hydroxybutanoyl-CoA <=> Crotonoyl-CoA + H2O (R03026, EC 4.2.1.17). Catalysed by 3-hydroxyacyl-CoA dehydrogenase / enoyl-CoA hydratase / 3-hydroxybutyryl-CoA epimerase: KM427_24580.
(S)-3-Hydroxybutanoyl-CoA <=> Acetoacetyl-CoA. (S)-3-Hydroxybutanoyl-CoA + NAD+ <=> Acetoacetyl-CoA + NADH + H+ (R01975, EC 1.1.1.35). Catalysed by 3-hydroxyacyl-CoA dehydrogenase / enoyl-CoA hydratase / 3-hydroxybutyryl-CoA epimerase: KM427_24580.
Acetoacetyl-CoA <=> Acetyl-CoA. 2 Acetyl-CoA <=> CoA + Acetoacetyl-CoA (R00238, EC 2.3.1.9). Catalysed by acetyl-CoA C-acetyltransferase: KM427_09235.
Acetyl-CoA <=> Pyruvate. 2 Reduced ferredoxin + Acetyl-CoA + CO2 + 2 H+ <=> 2 Oxidized ferredoxin + Pyruvate + CoA (R01196, EC 1.2.7.11). Catalysed by 2-oxoglutarate/2-oxoacid ferredoxin oxidoreductase subunit beta: KM427_20490.
Succinate <=> Succinyl-CoA. ATP + Succinate + CoA <=> ADP + Orthophosphate + Succinyl-CoA (R00405, EC 6.2.1.5). Catalysed by succinyl-CoA synthetase alpha subunit: sucD (KM427_19885); succinyl-CoA synthetase beta subunit: sucC (KM427_19890).
Pyruvate => Phosphoenolpyruvate. ATP + Pyruvate + Orthophosphate <=> AMP + Phosphoenolpyruvate + Diphosphate (R00206, EC 2.7.9.1). Catalysed by pyruvate, orthophosphate dikinase: ppdK (KM427_03180).
Succinyl-CoA <=> 2-Oxoglutarate. 2 Reduced ferredoxin + Succinyl-CoA + CO2 + 2 H+ <=> 2 Oxidized ferredoxin + 2-Oxoglutarate + CoA (R01197, EC 1.2.7.11, 1.2.7.3). Catalysed by 2-oxoglutarate/2-oxoacid ferredoxin oxidoreductase subunit beta: KM427_20490.
Glycine => L-Serine. 5,10-Methylenetetrahydrofolate + Glycine + H2O <=> Tetrahydrofolate + L-Serine (R00945, EC 2.1.2.1). Catalysed by glycine hydroxymethyltransferase: KM427_05260.
5,10-Methylenetetrahydromethanopterin => 5-Methyl-5,6,7,8-tetrahydromethanopterin. 5,10-Methylenetetrahydromethanopterin + Reduced coenzyme F420 <=> 5-Methyl-5,6,7,8-tetrahydromethanopterin + Coenzyme F420 (R04464, EC 1.5.98.2). Catalysed by 5,10-methylenetetrahydromethanopterin reductase: KM427_25045.
Acetate => Acetyl-CoA. ATP + Acetate + CoA <=> AMP + Diphosphate + Acetyl-CoA (R00235, EC 6.2.1.1). Catalysed by acetyl-CoA synthetase: acs (KM427_02805).
3-Oxopropanoate => Acetyl-CoA. 3-Oxopropanoate + CoA + NAD+ <=> Acetyl-CoA + CO2 + NADH + H+ (R00705, EC 1.2.1.18, 1.2.1.27). Catalysed by malonate-semialdehyde dehydrogenase (acetylating) / methylmalonate-semialdehyde dehydrogenase: KM427_24960.
3-Oxopropanoate => Acetyl-CoA. 3-Oxopropanoate + CoA + NADP+ <=> Acetyl-CoA + CO2 + NADPH + H+ (R00706, EC 1.2.1.18). Catalysed by malonate-semialdehyde dehydrogenase (acetylating) / methylmalonate-semialdehyde dehydrogenase: KM427_24960.
Trimethylamine => 2-(Methylthio)ethanesulfonate. Trimethylamine + Coenzyme M <=> 2-(Methylthio)ethanesulfonate + Dimethylamine (R09124, EC 2.1.1.250). Catalysed by trimethylamine---corrinoid protein Co-methyltransferase: KM427_01410.
Citrate <=> Isocitrate (R01324, EC 4.2.1.3). Catalysed by aconitate hydratase A / 2-methylisocitrate dehydratase: KM427_11955.
(Z)-But-2-ene-1,2,3-tricarboxylate <=> (2S,3R)-3-Hydroxybutane-1,2,3-tricarboxylate. (2S,3R)-3-Hydroxybutane-1,2,3-tricarboxylate <=> (Z)-But-2-ene-1,2,3-tricarboxylate + H2O (R04425, EC 4.2.1.99). Catalysed by aconitate hydratase A / 2-methylisocitrate dehydratase: KM427_11955.
(S)-Malate <=> Acetyl-CoA + Glyoxylate. (S)-Malate + CoA <=> Acetyl-CoA + H2O + Glyoxylate (R00472, EC 2.3.3.9). Catalysed by malate synthase: KM427_09100.
Pyruvate => Acetyl-CoA. Pyruvate + CoA + NAD+ <=> Acetyl-CoA + CO2 + NADH + H+ (R00209, EC 1.2.1.104). Catalysed by dihydrolipoyl dehydrogenase: lpdA; pyruvate dehydrogenase E2 component (dihydrolipoyllysine-residue acetyltransferase): KM427_15365.
Crotonoyl-CoA => Butanoyl-CoA. Butanoyl-CoA + NADP+ <=> Crotonoyl-CoA + NADPH + H+ (R09738, EC 1.3.1.86). Catalysed by crotonyl-CoA reductase: ccrA (KM427_09225).
(S)-3-Hydroxybutanoyl-CoA <=> Acetoacetyl-CoA. (S)-3-Hydroxybutanoyl-CoA + NADP+ <=> Acetoacetyl-CoA + NADPH + H+ (R01976, EC 1.1.1.157). Catalysed by 3-hydroxybutyryl-CoA dehydrogenase: KM427_23800.
2-Oxoglutarate => Succinyl-CoA. 2-Oxoglutarate + CoA + NAD+ <=> Succinyl-CoA + CO2 + NADH + H+ (R08549, EC 1.2.1.105). Catalysed by dihydrolipoyl dehydrogenase: lpdA.
alpha-D-Glucose 6-phosphate <=> beta-D-Fructose 6-phosphate (R02740, EC 5.3.1.9). Catalysed by glucose-6-phosphate isomerase: pgi.
L-Serine => Ammonia + Pyruvate. L-Serine <=> Pyruvate + Ammonia (R00220, EC 4.3.1.19). Catalysed by threonine dehydratase: ilvA (KM427_21845).

[Modules complete in this genome]
Citrate cycle, first carbon oxidation, oxaloacetate => 2-oxoglutarate (M00010)
Citrate cycle, second carbon oxidation, 2-oxoglutarate => oxaloacetate (M00011)
Glycolysis, core module involving three-carbon compounds (M00002)
Pentose phosphate pathway, oxidative phase, glucose-6P => ribulose-5P (M00006)
Glycolysis (Embden-Meyerhof pathway), glucose => pyruvate (M00001)
Pentose phosphate pathway, non-oxidative phase, fructose-6P => ribose-5P (M00007)
Entner-Doudoroff pathway, glucose-6P => glyceraldehyde-3P + pyruvate (M00008)
Glycine cleavage system (M00621)
